Reactions with no subsystem in an organism or community that the file does not name (part 6 of 8)
Subsystem of Model Exported from COBRA Toolbox (pwendering/COMMIT), a genome-scale metabolic model of an organism or community that the file does not name. It holds 1737 reactions and 1016 genes.

1065. MNXR103215_c
   Alpha-D-Ribose 5-phosphate + ATP <-> H+ + AMP + 5-Phospho-alpha-D-ribose 1-diphosphate  (cytosol)

1066. MNXR101909_c
   H2O + Nicotinate + ATP + 5-Phospho-alpha-D-ribose 1-diphosphate -> Diphosphate + Nicotinate D-ribonucleotide + ADP + Phosphate  (cytosol)
   Genes: Soil777|Soil777.peg.532

1067. MNXR95842_c
   Diphosphate + N-(5-Phospho-D-ribosyl)anthranilate <-> 2 3 Hydroxyanthranilate + 5-Phospho-alpha-D-ribose 1-diphosphate  (cytosol)
   Genes: Soil777|Soil777.peg.3772

1068. MNXR106707_c
   H+ + NADH + 2 3 Hydroxyanthranilate + O2 <-> CO2 + 2 Ammonium + Catechol + NAD+  (cytosol)
   Genes: Soil777|Soil777.peg.804 or Soil777|Soil777.peg.2188 or Soil777|Soil777.peg.1973

1069. MNXR96456_c
   Catechol + O2 -> 2-Hydroxymuconate semialdehyde  (cytosol)
   Genes: Soil777|Soil777.peg.3056

1070. MNXR125782_c
   2-Hydroxymuconate semialdehyde + H2O -> 2 H+ + 2-Oxopent-4-enoate + Formate  (cytosol)

1071. MNXR126136_c
   H2O + 2-Oxopent-4-enoate -> 4-Hydroxy-2-oxopentanoate  (cytosol)

1072. MNXR100679_c
   4-Hydroxy-2-oxopentanoate -> Pyruvate + Acetaldehyde  (cytosol)

1073. MNXR95750_c
   H2O + NADP+ + Acetaldehyde -> 2 H+ + Acetate + NADPH  (cytosol)
   Genes: Soil777|Soil777.peg.2611

1074. MNXR95726_c
   H+ + NADPH + Acetaldehyde -> Ethanol + NADP+  (cytosol)
   Genes: Soil777|Soil777.peg.4097 or Soil777|Soil777.peg.3395

1075. MNXR96458_c
   Catechol + O2 -> 2 H+ + Cis,cis-Muconate  (cytosol)
   Genes: Soil777|Soil777.peg.4419

1076. MNXR101764_c
   H+ + Cis,cis-Muconate <-> Mucolactone  (cytosol)

1077. MNXR110702_c
   H+ + Cis,cis-Muconate -> (+)-muconolactone  (cytosol)
   Genes: Soil777|Soil777.peg.4539

1078. MNXR110703_c
   (+)-muconolactone -> 5-Oxo-4,5-dihydrofuran-2-acetate  (cytosol)
   Genes: Soil777|Soil777.peg.3780

1079. MNXR106810_c
   Alpha-D-Ribose 1-phosphate <-> 2 ribose 5 phosphate  (cytosol)
   Genes: Soil777|Soil777.peg.342

1080. MNXR102510_c
   Sedoheptulose 7-phosphate + ATP <-> H+ + Sedoheptulose 1 7 bisphosphate + ADP  (cytosol)
   Genes: Soil777|Soil777.peg.3663 or Soil777|Soil777.peg.3282 or Soil777|Soil777.peg.2865

1081. MNXR104279_c
   Sedoheptulose 1 7 bisphosphate + H2O -> 2 Sedoheptulose 7-phosphate + Phosphate  (cytosol)
   Genes: Soil777|Soil777.peg.2555

1082. MNXR104714_c
   L-Threonine -> Ammonium + 2-Oxobutanoate  (cytosol)
   Genes: Soil777|Soil777.peg.4346

1083. MNXR114898_c
   H+ + 2-dehydro-6-phospho-D-gluconate + NAD(P)H -> 6-Phospho-D-gluconate + NAD(P)+  (cytosol)
   Genes: Soil777|Soil777.peg.2424

1084. MNXR97898_c
   6-Phospho-D-gluconate -> H2O + 2-Dehydro-3-deoxy-D-gluconate 6-phosphate  (cytosol)

1085. MNXR97897_c
   2-Dehydro-3-deoxy-D-gluconate 6-phosphate -> Pyruvate + Glyceraldehyde 3-phosphate  (cytosol)
   Genes: Soil777|Soil777.peg.2664

1086. MNXR100389_c
   6-Phospho-D-gluconate + NADP+ -> CO2 + D-Ribulose 5-phosphate + NADPH  (cytosol)
   Genes: Soil777|Soil777.peg.1240 or Soil777|Soil777.peg.1452 or Soil777|Soil777.peg.2087 or Soil777|Soil777.peg.3156 or Soil777|Soil777.peg.3210 or Soil777|Soil777.peg.4181 or Soil777|Soil777.peg.502

1087. MNXR113581_c
   6-Phospho-D-gluconate + NAD+ -> NADH + CO2 + D-Ribulose 5-phosphate  (cytosol)
   Genes: Soil777|Soil777.peg.4060

1088. MNXR107282_c
   6-Phospho-D-gluconate + NAD+ <-> H+ + NADH + 2-dehydro-6-phospho-D-gluconate  (cytosol)
   Genes: Soil777|Soil777.peg.2422 or Soil777|Soil777.peg.1868 or Soil777|Soil777.peg.1001

1089. MNXR122663_c
   H+ + CDP-4-dehydro-3,6-dideoxy-D-glucose epimer + NAD(P)H -> CDP-ascarylose + NAD(P)+  (cytosol)
   Genes: Soil777|Soil777.peg.3238

1090. MNXR112223_c
   H+ + NADH + CDP-4-dehydro-3,6-dideoxy-D-glucose epimer <-> CDP-ascarylose + NAD+  (cytosol)
   Genes: Soil777|Soil777.peg.3056

1091. MNXR99907_c
   D-Glucose 6-phosphate + NADP+ <-> H+ + 6-phospho-D-glucono-1,5-lactone + NADPH  (cytosol)
   Genes: Soil777|Soil777.peg.1952

1092. MNXR102539_c
   H2O + 6-phospho-D-glucono-1,5-lactone -> H+ + 6-Phospho-D-gluconate  (cytosol)
   Genes: Soil777|Soil777.peg.2685 or Soil777|Soil777.peg.3245

1093. MNXR114219_c
   Beta D glucose 6 phosphate C6H11O9P + NAD+ <-> H+ + NADH + 6-phospho-D-glucono-1,5-lactone  (cytosol)
   Genes: Soil777|Soil777.peg.3845 or Soil777|Soil777.peg.3844

1094. MNXR107552_c_r
   L-Cysteine + O-Succinyl-L-homoserine -> Succinate + D-cystathionine  (cytosol)
   Genes: Soil777|Soil777.peg.2555

1095. R11768_c
   H2O + 2 5 Dioxopentanoate + NAD+ <-> H+ + NADH + 2-Oxoglutarate  (cytosol)
   Genes: Soil777|Soil777.peg.3795

1096. MNXR107368_c
   H2O + L-Isoleucine + NAD+ <-> H+ + NADH + Ammonium + (S)-3-Methyl-2-oxopentanoate  (cytosol)
   Genes: Soil777|Soil777.peg.2734 or Soil777|Soil777.peg.4361

1097. MNXR94991_c
   H2O + 4-Aminobutanal + NADP+ -> 2 H+ + 4-Aminobutanoate + NADPH  (cytosol)
   Genes: Soil777|Soil777.peg.3766 or Soil777|Soil777.peg.1115 or Soil777|Soil777.peg.4013 or Soil777|Soil777.peg.656 or Soil777|Soil777.peg.2891 or Soil777|Soil777.peg.3308 or Soil777|Soil777.peg.3556 or Soil777|Soil777.peg.471 or Soil777|Soil777.peg.3250 or Soil777|Soil777.peg.3340

1098. MNXR103334_c
   Putrescine + H2O + O2 -> 2 Ammonium + Hydrogen peroxide + 4-Aminobutanal  (cytosol)
   Genes: Soil777|Soil777.peg.162

1099. MNXR99617_c
   2 H+ + H2O + N-Formimidoyl-L-glutamate -> N-Formyl-L-glutamate + Ammonium  (cytosol)
   Genes: Soil777|Soil777.peg.1564 and Soil777|Soil777.peg.3237

1100. MNXR137949_c
   H+ + H2O + 4-Imidazolone-5-propanoate -> N Formimino L glutamate  (cytosol)
   Genes: Soil777|Soil777.peg.2734 or Soil777|Soil777.peg.4361

1101. MNXR139092_c
   H2O + N Formimino L glutamate -> N-Formyl-L-glutamate + 2 Ammonium  (cytosol)
   Genes: Soil777|Soil777.peg.3237

1102. MNXR107887_c
   L-Histidinol + NAD+ <-> H+ + NADH + L Histidinal  (cytosol)
   Genes: Soil777|Soil777.peg.3663 or Soil777|Soil777.peg.3282 or Soil777|Soil777.peg.2865

1103. MNXR106847_c
   H2O + L Histidinal + NAD+ -> 2 H+ + NADH + L-Histidine  (cytosol)
   Genes: Soil777|Soil777.peg.4421 and Soil777|Soil777.peg.4422

1104. MNXR139032_c
   H2O + L-Homocysteine -> 2 Ammonium + 2-Oxobutanoate + hydrogen sulfide  (cytosol)
   Genes: Soil777|Soil777.peg.2237 or Soil777|Soil777.peg.838 or Soil777|Soil777.peg.1302 or Soil777|Soil777.peg.4258 or Soil777|Soil777.peg.1521 or Soil777|Soil777.peg.2296 or Soil777|Soil777.peg.3065 or Soil777|Soil777.peg.3920 or Soil777|Soil777.peg.2953

1105. MNXR95432_c
   H+ + H2O + Adenosine -> Ammonium + Inosine  (cytosol)
   Genes: Soil777|Soil777.peg.1075

1106. MNXR95456_c
   Adenosine + ATP -> H+ + AMP + ADP  (cytosol)
   Genes: Soil777|Soil777.peg.370

1107. MNXR95457_c
   Adenosine + GTP -> H+ + AMP + GDP  (cytosol)
   Genes: Soil777|Soil777.peg.3677

1108. MNXR105140_c
   4 H+ + Uroporphyrinogen III -> 4 CO2 + Coproporphyrinogen III  (cytosol)

1109. MNXR96880_c
   2 H+ + O2 + Coproporphyrinogen III -> 2 CO2 + 2 H2O + Protoporphyrinogen IX  (cytosol)
   Genes: Soil777|Soil777.peg.3594

1110. MNXR103128_c
   Protoporphyrinogen IX + 1.5 O2 -> 3 H2O + Protoporphyrin  (cytosol)
   Genes: Soil777|Soil777.peg.2810

1111. MNXR99471_c
   Fe2+ + Protoporphyrin -> 2 H+ + Protoheme  (cytosol)
   Genes: Soil777|Soil777.peg.4330

1112. MNXR115959_c
   H2O + Protoheme + Farnesyl diphosphate -> Diphosphate + 2 hemeO  (cytosol)
   Genes: Soil777|Soil777.peg.1634

1113. MNXR139535_c
   H2O + Farnesyl diphosphate + Heme <-> H+ + Diphosphate + hemeO  (cytosol)
   Genes: Soil777|Soil777.peg.1013

1114. MNXR138966_c
   Fe2+ + Protoporphyrin <-> 2 H+ + Heme  (cytosol)
   Genes: Soil777|Soil777.peg.4264 or Soil777|Soil777.peg.2397 or Soil777|Soil777.peg.2277 or Soil777|Soil777.peg.592 or Soil777|Soil777.peg.2678 or Soil777|Soil777.peg.3628 or Soil777|Soil777.peg.3830 or Soil777|Soil777.peg.2456 or Soil777|Soil777.peg.634 or Soil777|Soil777.peg.3775 or Soil777|Soil777.peg.2391 or Soil777|Soil777.peg.3591 or Soil777|Soil777.peg.2684

1115. MNXR103132_c
   Protoporphyrinogen IX + 3 O2 -> 3 Hydrogen peroxide + Protoporphyrin  (cytosol)
   Genes: Soil777|Soil777.peg.3386 or Soil777|Soil777.peg.3461

1116. MNXR116785_c
   CoA + H2O + NAD+ + (S)-Methylmalonate semialdehyde -> H+ + NADH + Bicarbonate + Propanoyl-CoA  (cytosol)
   Genes: Soil777|Soil777.peg.361

1117. MNXR96485_c
   H2O + 2 ATP + L-Glutamine + Bicarbonate -> 2 H+ + Carbamoyl phosphate + 2 ADP + L-Glutamate + Phosphate  (cytosol)

1118. MNXR106966_c
   ATP + carbamate <-> Carbamoyl phosphate + ADP  (cytosol)
   Genes: Soil777|Soil777.peg.414

1119. MNXR100482_c
   CO2 + H2O <-> H+ + Bicarbonate  (cytosol)
   Genes: Soil777|Soil777.peg.135 or Soil777|Soil777.peg.138

1120. MNXR96330_c
   ATP + Bicarbonate + Holo carboxylase <-> H+ + Carboxybiotin carboxyl carrier protein + ADP + Phosphate  (cytosol)
   Genes: Soil777|Soil777.peg.4170 and Soil777|Soil777.peg.4170

1121. RXN-19659_c
   H+ + H2O + carbamate <-> Ammonium + Bicarbonate  (cytosol)
   Genes: Soil777|Soil777.peg.475

1122. MNXR101411_c
   ATP + Dimethylacryloyl CoA + Bicarbonate -> H+ + ADP + Phosphate + 3 Methylglutaconyl CoA  (cytosol)
   Genes: Soil777|Soil777.peg.4154

1123. MNXR107307_c
   HMG CoA <-> H2O + 3 Methylglutaconyl CoA  (cytosol)
   Genes: Soil777|Soil777.peg.2945 or Soil777|Soil777.peg.131 or Soil777|Soil777.peg.2644 or Soil777|Soil777.peg.330 or Soil777|Soil777.peg.3317 or Soil777|Soil777.peg.1974

1124. MNXR115738_c
   ATP + Bicarbonate + a [BCCP dimer]-N6-biotinyl-L-lysine -> H+ + ADP + Phosphate + a [BCCP dimer]-N6-carboxybiotinyl-L-lysine  (cytosol)
   Genes: Soil777|Soil777.peg.2284

1125. MNXR114256_c
   ATP + Bicarbonate <-> Carboxyphosphate + ADP  (cytosol)
   Genes: Soil777|Soil777.peg.1409

1126. MNXR114257_c
   Carboxyphosphate + 2 Ammonium <-> carbamate + Phosphate  (cytosol)
   Genes: Soil777|Soil777.peg.1419

1127. MNXR95762_c
   H2O + NAD+ + (S)-Methylmalonate semialdehyde <-> H+ + NADH + methylmalonate  (cytosol)
   Genes: Soil777|Soil777.peg.380

1128. MNXR100331_c
   H+ + NADH + Glyoxylate -> Glycolate + NAD+  (cytosol)
   Genes: Soil777|Soil777.peg.223 or Soil777|Soil777.peg.312 or (Soil777|Soil777.peg.222 and Soil777|Soil777.peg.223)

1129. MNXR100339_c
   Glycolate + Ubiquinone-8 -> Ubiquinol-8 + Glyoxylate  (cytosol)
   Genes: none (spontaneous)

1130. MNXR100303_c
   H+ + 2 Glyoxylate -> CO2 + 2-Hydroxy-3-oxopropanoate  (cytosol)
   Genes: Soil777|Soil777.peg.1978 or Soil777|Soil777.peg.2426

1131. MNXR100332_c
   H+ + NADPH + Glyoxylate -> Glycolate + NADP+  (cytosol)
   Genes: Soil777|Soil777.peg.4043

1132. MNXR100340_c
   Glycolate + Menaquinone 8 -> Menaquinol 8 + Glyoxylate  (cytosol)
   Genes: Soil777|Soil777.peg.122

1133. MNXR100341_c
   2-Demethylmenaquinone 8 + Glycolate -> 2-Demethylmenaquinol 8 + Glyoxylate  (cytosol)
   Genes: Soil777|Soil777.peg.1186 or Soil777|Soil777.peg.4117

1134. MNXR95819_c
   S-Adenosyl-L-methionine + 2-Demethylmenaquinol 8 -> H+ + S-Adenosyl-L-homocysteine + Menaquinol 8  (cytosol)
   Genes: Soil777|Soil777.peg.3308 or Soil777|Soil777.peg.3539 or Soil777|Soil777.peg.471 or Soil777|Soil777.peg.656

1135. MNXR95306_c
   FADH2 + Trans-2-Methylbut-2-enoyl-CoA -> H+ + FAD + 2-Methylbutanoyl-CoA  (cytosol)
   Genes: Soil777|Soil777.peg.4421 and Soil777|Soil777.peg.4422

1136. MNXR123141_c
   H+ + Isovaleryl-CoA + ETF-Oxidized -> Dimethylacryloyl CoA + ETF-Reduced  (cytosol)
   Genes: Soil777|Soil777.peg.209 or Soil777|Soil777.peg.211 or Soil777|Soil777.peg.212 or Soil777|Soil777.peg.213

1137. MNXR95318_c
   FADH2 + Dimethylacryloyl CoA -> H+ + FAD + Isovaleryl-CoA  (cytosol)
   Genes: Soil777|Soil777.peg.2684 or Soil777|Soil777.peg.634 or Soil777|Soil777.peg.2456 or Soil777|Soil777.peg.3830 or Soil777|Soil777.peg.3591 or Soil777|Soil777.peg.2391 or Soil777|Soil777.peg.3775 or Soil777|Soil777.peg.2678 or Soil777|Soil777.peg.3628 or Soil777|Soil777.peg.4264 or Soil777|Soil777.peg.592 or Soil777|Soil777.peg.2397 or Soil777|Soil777.peg.2277

1138. MNXR100874_c
   H+ + NADH + 1-hydroxy-2-methyl-2-(E)-butenyl 4-diphosphate -> H2O + NAD+ + Isopentenyl diphosphate  (cytosol)
   Genes: Soil777|Soil777.peg.333 and Soil777|Soil777.peg.334

1139. MNXR97778_c
   Farnesyl diphosphate + 7 Isopentenyl diphosphate -> 7 Diphosphate + All trans Decaprenyl diphosphate  (cytosol)
   Genes: Soil777|Soil777.peg.1433 and Soil777|Soil777.peg.1724 and Soil777|Soil777.peg.3635

1140. MNXR105052_c
   All trans Decaprenyl diphosphate + Isopentenyl diphosphate -> Diphosphate + Undecaprenyl diphosphate  (cytosol)
   Genes: Soil777|Soil777.peg.2779 or Soil777|Soil777.peg.3394

1141. MNXR102153_c
   Farnesyl diphosphate + 5 Isopentenyl diphosphate -> 5 Diphosphate + All-trans-Octaprenyl diphosphate  (cytosol)
   Genes: Soil777|Soil777.peg.3712 or (Soil777|Soil777.peg.2893 and Soil777|Soil777.peg.4170)

1142. MNXR97406_c
   1,4-Dihydroxy-2-naphthoate + All-trans-Octaprenyl diphosphate -> H+ + Diphosphate + CO2 + 2-Demethylmenaquinone 8  (cytosol)
   Genes: Soil777|Soil777.peg.3846

1143. MNXR95823_c
   S-Adenosyl-L-methionine + 2-Demethylmenaquinone 8 -> H+ + S-Adenosyl-L-homocysteine + Menaquinone 8  (cytosol)

1144. MNXR96092_c
   L-Aspartate + Menaquinone 8 -> H+ + Menaquinol 8 + Iminoaspartate  (cytosol)
   Genes: Soil777|Soil777.peg.490

1145. MNXR97421_c
   (S)-Dihydroorotate + Menaquinone 8 -> Menaquinol 8 + Orotate  (cytosol)
   Genes: (Soil777|Soil777.peg.2299 and Soil777|Soil777.peg.3045) or (Soil777|Soil777.peg.3045 and Soil777|Soil777.peg.659)

1146. MNXR99213_c
   FADH2 + Menaquinone 8 -> Menaquinol 8 + FAD  (cytosol)
   Genes: Soil777|Soil777.peg.2454 and Soil777|Soil777.peg.2469 and Soil777|Soil777.peg.3470 and Soil777|Soil777.peg.3471

1147. MNXR101275_c
   L-Lactate + Menaquinone 8 -> Menaquinol 8 + Pyruvate  (cytosol)
   Genes: Soil777|Soil777.peg.3783

1148. MNXR101863_c
   H+ + NADH + Menaquinone 8 -> Menaquinol 8 + NAD+  (cytosol)
   Genes: Soil777|Soil777.peg.2363 or Soil777|Soil777.peg.878 or Soil777|Soil777.peg.9 or (Soil777|Soil777.peg.1558 and Soil777|Soil777.peg.1559 and Soil777|Soil777.peg.1560 and Soil777|Soil777.peg.1561 and Soil777|Soil777.peg.1562 and Soil777|Soil777.peg.1563 and Soil777|Soil777.peg.1565 and Soil777|Soil777.peg.1566 and Soil777|Soil777.peg.1567 and Soil777|Soil777.peg.1568 and Soil777|Soil777.peg.1569 and Soil777|Soil777.peg.1570 and Soil777|Soil777.peg.1571)

1149. MNXR101892_c
   H+ + Menaquinone 8 + NADPH -> Menaquinol 8 + NADP+  (cytosol)
   Genes: Soil777|Soil777.peg.568

1150. MNXR101876_c
   H+ + NADH + 2-Demethylmenaquinone 8 -> 2-Demethylmenaquinol 8 + NAD+  (cytosol)
   Genes: Soil777|Soil777.peg.1891 or Soil777|Soil777.peg.2042

1151. MNXR97408_c
   H+ + 1,4-Dihydroxy-2-naphthoate + All-trans-Octaprenyl diphosphate -> Diphosphate + CO2 + 2-Demethylmenaquinol 8  (cytosol)
   Genes: Soil777|Soil777.peg.549

1152. MNXR109713_c
   all trans Heptaprenyl diphosphate + Isopentenyl diphosphate -> H+ + Diphosphate + All-trans-Octaprenyl diphosphate  (cytosol)
   Genes: Soil777|Soil777.peg.830

1153. MNXR100621_c
   all trans Hexaprenyl diphosphate + Isopentenyl diphosphate -> H+ + Diphosphate + all trans Heptaprenyl diphosphate  (cytosol)
   Genes: Soil777|Soil777.peg.4361 or Soil777|Soil777.peg.2734

1154. MNXR100137_c
   Geranylgeranyl diphosphate + Isopentenyl diphosphate -> H+ + Diphosphate + pendp  (cytosol)
   Genes: Soil777|Soil777.peg.131 or Soil777|Soil777.peg.2945 or Soil777|Soil777.peg.2644 or Soil777|Soil777.peg.330 or Soil777|Soil777.peg.1974 or Soil777|Soil777.peg.3317

1155. MNXR103150_c
   pendp + Isopentenyl diphosphate -> H+ + all trans Hexaprenyl diphosphate + Diphosphate  (cytosol)
   Genes: Soil777|Soil777.peg.2434

1156. MNXR99650_c
   Farnesyl diphosphate + Isopentenyl diphosphate -> Diphosphate + Geranylgeranyl diphosphate  (cytosol)
   Genes: Soil777|Soil777.peg.341

1157. MNXR116958_c
   Geranylgeranyl diphosphate + 3 Isopentenyl diphosphate -> 3 Diphosphate + all trans Heptaprenyl diphosphate  (cytosol)
   Genes: Soil777|Soil777.peg.2678

1158. MNXR112684_c
   Farnesyl diphosphate + 4 Isopentenyl diphosphate -> 4 Diphosphate + all trans Heptaprenyl diphosphate  (cytosol)
   Genes: Soil777|Soil777.peg.2883

1159. MNXR110252_c
   Farnesyl diphosphate + 8 Isopentenyl diphosphate -> 8 Diphosphate + Bactoprenyl diphosphate  (cytosol)
   Genes: Soil777|Soil777.peg.3538

1160. MNXR134586_c
   H2O + Bactoprenyl diphosphate -> 2 H+ + Undecaprenyl phosphate + Phosphate  (cytosol)
   Genes: Soil777|Soil777.peg.3688 or Soil777|Soil777.peg.3583 or Soil777|Soil777.peg.3689 or Soil777|Soil777.peg.3582 or Soil777|Soil777.peg.3690 or Soil777|Soil777.peg.3687 or Soil777|Soil777.peg.3685 or Soil777|Soil777.peg.3693

1161. MNXR109723_c
   H2O + Bactoprenyl diphosphate -> H+ + di-trans,octa-cis-undecaprenyl phosphate + Phosphate  (cytosol)
   Genes: Soil777|Soil777.peg.1413 or Soil777|Soil777.peg.1409

1162. MNXR97525_c
   H+ + NADPH + 1-hydroxy-2-methyl-2-(E)-butenyl 4-diphosphate -> Dimethylallyl diphosphate + H2O + NADP+  (cytosol)
   Genes: Soil777|Soil777.peg.1272 and Soil777|Soil777.peg.1273

1163. MNXR100810_c
   H+ + NADPH + 1-hydroxy-2-methyl-2-(E)-butenyl 4-diphosphate -> H2O + NADP+ + Isopentenyl diphosphate  (cytosol)
   Genes: Soil777|Soil777.peg.2857 or Soil777|Soil777.peg.1754

1164. MNXR139901_c
   Ubiquinol + 2 Cytochromes-C-Oxidized <-> 2 H+ + Ubiquinone + 6 Ferrocytochrome C  (cytosol)
   Genes: Soil777|Soil777.peg.2967 or Soil777|Soil777.peg.3416

1165. MNXR140037_c
   4 H+ + O2 + 12 Ferrocytochrome C -> 2 H2O + 4 Cytochromes-C-Oxidized  (cytosol)
   Genes: Soil777|Soil777.peg.2408

1166. MNXR140098_c
   L-Lactate + 2 Cytochromes-C-Oxidized -> 2 H+ + Pyruvate + 6 Ferrocytochrome C  (cytosol)
   Genes: Soil777|Soil777.peg.375

1167. MNXR100354_c
   H2O + Methylglyoxal -> H+ + D-Lactate  (cytosol)
   Genes: Soil777|Soil777.peg.1240

1168. MNXR114036_c
   H+ + NADH + Methylglyoxal -> Acetol + NAD+  (cytosol)
   Genes: Soil777|Soil777.peg.4135 or Soil777|Soil777.peg.4141

1169. MNXR106430_c
   H2O + Methylglyoxal + NAD+ -> 2 H+ + NADH + Pyruvate  (cytosol)
   Genes: Soil777|Soil777.peg.3840

1170. MNXR101010_c
   H+ + Methylglyoxal + NADPH -> L-Lactaldehyde + NADP+  (cytosol)
   Genes: Soil777|Soil777.peg.1400

1171. MNXR101018_c
   H2O + L-Lactaldehyde + NAD+ -> 2 H+ + NADH + L-Lactate  (cytosol)
   Genes: Soil777|Soil777.peg.1265

1172. MNXR101273_c
   L-Lactate + Ubiquinone-8 -> Ubiquinol-8 + Pyruvate  (cytosol)
   Genes: Soil777|Soil777.peg.857

1173. MNXR135729_c
   H+ + Octadecenoyl ACP + 1-octadec-11-enoyl-sn-glycerol 3-phosphate -> 1,2-dioctadec-11-enoyl-sn-glycerol 3-phosphate + Acyl carrier protein  (cytosol)
   Genes: Soil777|Soil777.peg.370

1174. MNXR109081_c
   NADP+ + 2 Dodecanoyl ACP <-> H+ + 2E Dodecenoyl acp + NADPH  (cytosol)
   Genes: Soil777|Soil777.peg.4097

1175. MNXR109080_c
   2 H+ + NADH + 2E Dodecenoyl acp -> Dodecanoyl ACP + NAD+  (cytosol)
   Genes: Soil777|Soil777.peg.3906

1176. R12300_c
   CoA + ATP + malonate <-> Diphosphate + AMP + Malonyl-CoA  (cytosol)

1177. MNXR108282_c
   3 H2O + 3 NADP+ + 2 hydrogen selenide -> 5 H+ + selenite + 3 NADPH  (cytosol)
   Genes: Soil777|Soil777.peg.558

1178. MNXR95678_c
   2 D-Alanine + ATP -> H+ + D-Alanyl-D-alanine + ADP + Phosphate  (cytosol)
   Genes: Soil777|Soil777.peg.449

1179. MNXR104384_c
   H2O + O-Succinyl-L-homoserine -> H+ + Ammonium + 2-Oxobutanoate + Succinate  (cytosol)

1180. MNXR122413_c
   H+ + (R)-benzylsuccinyl-CoA + ETF-Oxidized -> E-Phenylitaconyl-CoA + ETF-Reduced  (cytosol)
   Genes: Soil777|Soil777.peg.1234 or Soil777|Soil777.peg.2141 or Soil777|Soil777.peg.3491

1181. MNXR138152_c
   FAD + Benzylsuccinyl-CoA <-> FADH2 + E-Phenylitaconyl-CoA  (cytosol)
   Genes: none (spontaneous)

1182. MNXR102822_c
   H2O + E-Phenylitaconyl-CoA <-> (Hydroxymethylphenyl)succinyl-CoA  (cytosol)

1183. MNXR100668_c
   NAD+ + (Hydroxymethylphenyl)succinyl-CoA <-> H+ + NADH + O-Succinylbenzoyl-CoA  (cytosol)

1184. MNXR102012_c
   O-Succinylbenzoyl-CoA -> CoA + 1,4-Dihydroxy-2-naphthoate  (cytosol)

1185. MNXR99898_c
   H+ + NADH + L-Glutamate 5-phosphate -> L-Glutamate 5-semialdehyde + NAD+ + Phosphate  (cytosol)

1186. MNXR101750_c
   5,10-Methylenetetrahydrofolate + NAD+ -> NADH + 5,10-Methenyltetrahydrofolate  (cytosol)
   Genes: Soil777|Soil777.peg.1868 or Soil777|Soil777.peg.2422

1187. MNXR101752_c
   2 H+ + 5,10-Methylenetetrahydrofolate + NADPH -> 5-Methyltetrahydrofolate + NADP+  (cytosol)

1188. MNXR141868_c
   5-Methyltetrahydrofolate + NADP+ <-> H+ + NADPH + 5 10 Methylenetetrahydrofolate  (cytosol)
   Genes: Soil777|Soil777.peg.3915

1189. MNXR142121_c
   5-Methyltetrahydrofolate + NAD+ <-> H+ + NADH + 5 10 Methylenetetrahydrofolate  (cytosol)
   Genes: Soil777|Soil777.peg.131 or Soil777|Soil777.peg.2945 or Soil777|Soil777.peg.2644 or Soil777|Soil777.peg.330 or Soil777|Soil777.peg.3317 or Soil777|Soil777.peg.1974

1190. MNXR105160_c
   DUMP + ATP -> DUDP + ADP  (cytosol)
   Genes: Soil777|Soil777.peg.2548

1191. MNXR101938_c
   ATP + DUDP -> DUTP + ADP  (cytosol)
   Genes: Soil777|Soil777.peg.944

1192. MNXR97203_c
   H2O + DCTP -> H+ + Diphosphate + DCMP  (cytosol)
   Genes: Soil777|Soil777.peg.4048

1193. MNXR102033_c
   H2O + DCMP -> Deoxycytidine + Phosphate  (cytosol)
   Genes: Soil777|Soil777.peg.2734 or Soil777|Soil777.peg.4361

1194. MNXR97207_c
   H+ + H2O + Deoxycytidine -> Ammonium + Deoxyuridine  (cytosol)
   Genes: Soil777|Soil777.peg.103 or Soil777|Soil777.peg.1623 or Soil777|Soil777.peg.3372

1195. MNXR97053_c
   DCMP + ATP -> DCDP + ADP  (cytosol)
   Genes: Soil777|Soil777.peg.1301 or Soil777|Soil777.peg.1925

1196. MNXR101939_c
   ATP + DCDP -> DCTP + ADP  (cytosol)
   Genes: Soil777|Soil777.peg.235

1197. MNXR115751_c
   H+ + CTP + a 1,2-diacyl-sn-glycerol 3-phosphate -> Diphosphate + CDPDIACYLGLYCEROL  (cytosol)
   Genes: Soil777|Soil777.peg.3628 or Soil777|Soil777.peg.4264 or Soil777|Soil777.peg.2391

1198. MNXR109842_c
   CDPDIACYLGLYCEROL + Choline -> H+ + CMP + PHOSPHATIDYLCHOLINE  (cytosol)
   Genes: Soil777|Soil777.peg.2555

1199. MNXR116125_c
   H2O + PHOSPHATIDYLCHOLINE -> H+ + Choline + a 1,2-diacyl-sn-glycerol 3-phosphate  (cytosol)
   Genes: Soil777|Soil777.peg.2237

1200. MNXR96697_c
   NAD+ + Choline -> H+ + NADH + Betaine aldehyde  (cytosol)
   Genes: Soil777|Soil777.peg.3320

1201. MNXR106793_c
   O2 + Choline -> Hydrogen peroxide + Betaine aldehyde  (cytosol)
   Genes: Soil777|Soil777.peg.1342

1202. MNXR96945_c
   UTP + H2O + ATP + L-Glutamine -> 2 H+ + CTP + ADP + L-Glutamate + Phosphate  (cytosol)
   Genes: Soil777|Soil777.peg.1855 or Soil777|Soil777.peg.3977 or Soil777|Soil777.peg.3991

1203. MNXR138471_c
   H+ + UTP + Alpha-D-Galactose 1-phosphate <-> Diphosphate + UDPgalactose  (cytosol)

1204. MNXR138907_c
   UDPglucose <-> UDPgalactose  (cytosol)
   Genes: Soil777|Soil777.peg.82

1205. MNXR138916_c
   Alpha-D-Galactose 1-phosphate + UDPglucose <-> D-Glucose 1-phosphate + UDPgalactose  (cytosol)
   Genes: Soil777|Soil777.peg.3581

1206. MNXR138908_c
   UDPgalactose <-> UDP D galacto 1 4 furanose  (cytosol)
   Genes: Soil777|Soil777.peg.2684 or Soil777|Soil777.peg.3830 or Soil777|Soil777.peg.2456 or Soil777|Soil777.peg.634 or Soil777|Soil777.peg.3775 or Soil777|Soil777.peg.2391 or Soil777|Soil777.peg.3591 or Soil777|Soil777.peg.2678 or Soil777|Soil777.peg.3628 or Soil777|Soil777.peg.4264 or Soil777|Soil777.peg.2277 or Soil777|Soil777.peg.2397 or Soil777|Soil777.peg.592

1207. MNXR105058_c
   UDP-alpha-D-galactose <-> UDP D galacto 1 4 furanose  (cytosol)
   Genes: Soil777|Soil777.peg.1001

1208. MNXR100022_c
   H+ + UTP + D-Glucose 1-phosphate -> Diphosphate + UDPglucose  (cytosol)
   Genes: Soil777|Soil777.peg.2721

1209. MNXR104927_c
   D-Glucose 6-phosphate + UDPglucose -> H+ + UDP + Alpha,alpha'-Trehalose 6-phosphate  (cytosol)
   Genes: Soil777|Soil777.peg.2804 and Soil777|Soil777.peg.2805

1210. MNXR138878_c
   H2O + Alpha,alpha'-Trehalose 6-phosphate -> Phosphate + Trehalose  (cytosol)
   Genes: Soil777|Soil777.peg.2804 and Soil777|Soil777.peg.2805

1211. MNXR138644_c
   Trehalose <-> Maltose  (cytosol)
   Genes: Soil777|Soil777.peg.3055

1212. MNXR101350_c
   Maltose + H2O -> 2 D-Glucose  (cytosol)
   Genes: Soil777|Soil777.peg.2128 and Soil777|Soil777.peg.715

1213. MNXR100612_c
   ATP + D-Glucose -> H+ + D-Glucose 6-phosphate + ADP  (cytosol)
   Genes: Soil777|Soil777.peg.1920

1214. MNXR101571_c
   D-Glucose 6-phosphate -> 1D-myo-Inositol 1-phosphate  (cytosol)
   Genes: Soil777|Soil777.peg.1001

1215. MNXR101570_c
   H2O + 1D-myo-Inositol 1-phosphate -> Myo-Inositol + Phosphate  (cytosol)
   Genes: Soil777|Soil777.peg.1001

1216. MNXR100838_c
   Myo-Inositol + NADP+ <-> H+ + NADPH + 2-Inosose  (cytosol)
   Genes: Soil777|Soil777.peg.370

1217. MNXR100843_c
   ATP + 2-Inosose -> 2 H+ + Malonate semialdehyde + ADP + Dihydroxyacetone phosphate  (cytosol)

1218. MNXR137940_c
   2-Inosose -> DKDI + H2O  (cytosol)
   Genes: Soil777|Soil777.peg.2734 or Soil777|Soil777.peg.4361

1219. MNXR139624_c
   DKDI + H2O -> H+ + 5 Deoxy glucuronic acid  (cytosol)
   Genes: Soil777|Soil777.peg.755

1220. MNXR112047_c
   5 Deoxy glucuronic acid <-> DKH  (cytosol)
   Genes: Soil777|Soil777.peg.271

1221. MNXR134433_c
   DKH + ATP <-> H+ + ADP + DKHP  (cytosol)
   Genes: Soil777|Soil777.peg.2605 or Soil777|Soil777.peg.3722

1222. MNXR138244_c
   DKDI + H2O -> H+ + DKH  (cytosol)
   Genes: Soil777|Soil777.peg.3689 or Soil777|Soil777.peg.3688 or Soil777|Soil777.peg.3583 or Soil777|Soil777.peg.3687 or Soil777|Soil777.peg.3582 or Soil777|Soil777.peg.3690 or Soil777|Soil777.peg.3693 or Soil777|Soil777.peg.3685

1223. MNXR100842_c
   Myo-Inositol + NAD+ -> H+ + NADH + 2-Inosose  (cytosol)
   Genes: Soil777|Soil777.peg.715

1224. MNXR102548_c
   D-Glucose 1-phosphate <-> D-Glucose 6-phosphate  (cytosol)
   Genes: Soil777|Soil777.peg.2685 or Soil777|Soil777.peg.3245

1225. MNXR99912_c
   D-Glucose + Phosphate <-> D-Glucose 6-phosphate + H2O  (cytosol)
   Genes: Soil777|Soil777.peg.2844

1226. MNXR142010_c
   6 Phosphosucrose + H2O <-> D-Glucose 6-phosphate + D-Fructose  (cytosol)
   Genes: Soil777|Soil777.peg.4361 or Soil777|Soil777.peg.2734

1227. MNXR138924_c
   D-Glucose <-> D-Fructose  (cytosol)
   Genes: Soil777|Soil777.peg.1449

1228. MNXR99909_c
   D-Glucose 6-phosphate <-> Beta D glucose 6 phosphate C6H11O9P  (cytosol)
   Genes: Soil777|Soil777.peg.4170 and Soil777|Soil777.peg.4170

1229. MNXR99903_c
   NADP+ + Beta D glucose 6 phosphate C6H11O9P -> H+ + 6-phospho-D-glucono-1,5-lactone + NADPH  (cytosol)
   Genes: Soil777|Soil777.peg.1827 or (Soil777|Soil777.peg.2128 and Soil777|Soil777.peg.2129)

1230. MNXR99911_c
   alpha-D-glucose 6-phosphate <-> Beta D glucose 6 phosphate C6H11O9P  (cytosol)
   Genes: Soil777|Soil777.peg.83

1231. MNXR107081_c
   beta D Glucose + ATP <-> Beta D glucose 6 phosphate C6H11O9P + ADP  (cytosol)
   Genes: Soil777|Soil777.peg.3535 or Soil777|Soil777.peg.4170 or Soil777|Soil777.peg.3536

1232. MNXR140070_c
   ATP + D-glucopyranose <-> H+ + D-Glucose 6-phosphate + ADP  (cytosol)
   Genes: Soil777|Soil777.peg.329

1233. MNXR121971_c
   2 D-Glucose 6-phosphate + ADPglucose -> H+ + 2 Alpha,alpha'-Trehalose 6-phosphate + ADP  (cytosol)
   Genes: Soil777|Soil777.peg.1286

1234. MNXR104926_c
   H2O + Alpha,alpha'-Trehalose 6-phosphate -> TRHL + Phosphate  (cytosol)
   Genes: (Soil777|Soil777.peg.1138 and Soil777|Soil777.peg.243) or (Soil777|Soil777.peg.3327 and Soil777|Soil777.peg.67)

1235. MNXR101757_c
   Maltose <-> TRHL  (cytosol)
   Genes: Soil777|Soil777.peg.3882

1236. MNXR124067_c
   TRHL + H2O -> beta D Glucose + alpha-D-glucopyranose  (cytosol)
   Genes: Soil777|Soil777.peg.1674

1237. MNXR104242_c
   2 Sucrose + H2O <-> beta-D-fructofuranose + alpha-D-glucopyranose  (cytosol)
   Genes: Soil777|Soil777.peg.2124

1238. MNXR114554_c
   H2O + 1-alpha-D-[(1->4)-alpha-D-Glucosyl](n-1)-alpha-D-glucopyranoside <-> TRHL + 2 Amylose  (cytosol)
   Genes: Soil777|Soil777.peg.3238

1239. MNXR114604_c
   D-Glucose + UDPglucose <-> 2 UDP + TRHL  (cytosol)
   Genes: Soil777|Soil777.peg.2719

1240. MNXR115629_c
   2 Amylose -> Maltooligosyltrehalose  (cytosol)
   Genes: Soil777|Soil777.peg.2772

1241. MNXR138630_c
   H2O + Maltooligosyltrehalose -> Trehalose + Maltopentaose  (cytosol)
   Genes: Soil777|Soil777.peg.1956 or Soil777|Soil777.peg.1966 or Soil777|Soil777.peg.2211 or Soil777|Soil777.peg.84

1242. MNXR138616_c
   H2O + Maltopentaose -> D-Glucose + Maltotetraose  (cytosol)

1243. MNXR97317_c
   Melibiose + H2O <-> D-Galactose + D-Glucose  (cytosol)
   Genes: Soil777|Soil777.peg.830

1244. MNXR99985_c
   ATP + D-Galactose <-> H+ + Alpha-D-Galactose 1-phosphate + ADP  (cytosol)
   Genes: Soil777|Soil777.peg.1692

1245. MNXR101747_c
   H2O + Manninotriose <-> Melibiose + D-Galactose  (cytosol)
   Genes: Soil777|Soil777.peg.191

1246. MNXR101747_c
   H2O + Manninotriose <-> 4 D-Galactose + Melibiose  (cytosol)
   Genes: Soil777|Soil777.peg.1354 or Soil777|Soil777.peg.4253 or Soil777|Soil777.peg.3590

1247. MNXR138470_c
   H2O + Melibiose -> D-Galactose + D-Glucose  (cytosol)
   Genes: Soil777|Soil777.peg.368

1248. MNXR96241_c
   Cellobiose + H2O <-> 2 D-Glucose  (cytosol)
   Genes: Soil777|Soil777.peg.1292 or Soil777|Soil777.peg.3621 or Soil777|Soil777.peg.3380 or Soil777|Soil777.peg.3557 or Soil777|Soil777.peg.1200 or Soil777|Soil777.peg.642

1249. MNXR104925_c
   H2O + 2 Alpha,alpha'-Trehalose 6-phosphate <-> 2 D-Glucose 6-phosphate + D-Glucose  (cytosol)
   Genes: Soil777|Soil777.peg.3538

1250. MNXR140129_c
   α-D-glucopyranose 1-phosphate <-> 2 D-Glucose 6-phosphate  (cytosol)
   Genes: Soil777|Soil777.peg.361

1251. MNXR101575_c
   2 D-Glucose 6-phosphate -> Inositol 3 phosphate  (cytosol)
   Genes: Soil777|Soil777.peg.3055

1252. MNXR101574_c
   H2O + Inositol 3 phosphate -> Myo-Inositol + Phosphate  (cytosol)
   Genes: Soil777|Soil777.peg.3642

1253. MNXR140007_c
   H2O + Melibiose -> D-Galactose + D-glucopyranose  (cytosol)
   Genes: Soil777|Soil777.peg.360

1254. MNXR140909_c
   UDPglucose + D-glucopyranose -> H+ + 2 UDP + TRHL  (cytosol)
   Genes: Soil777|Soil777.peg.2902 or Soil777|Soil777.peg.2903 or Soil777|Soil777.peg.2904

1255. MNXR140071_c
   NAD+ + D-glucopyranose <-> H+ + NADH + D-glucono-1,5-lactone  (cytosol)
   Genes: Soil777|Soil777.peg.838

1256. MNXR140072_c
   NADP+ + D-glucopyranose -> H+ + D-glucono-1,5-lactone + NADPH  (cytosol)
   Genes: Soil777|Soil777.peg.1639

1257. MNXR138615_c
   H2O + Maltotetraose -> D-Glucose + Maltotriose  (cytosol)
   Genes: Soil777|Soil777.peg.1001

1258. MNXR138614_c
   H2O + Maltotriose -> Maltose + D-Glucose  (cytosol)
   Genes: Soil777|Soil777.peg.1001

1259. MNXR113342_c
   3 Maltose + ATP -> H+ + alpha-Maltose 1-phosphate + ADP  (cytosol)
   Genes: Soil777|Soil777.peg.941

1260. MNXR114824_c
   ADPglucose + α-D-glucopyranose 1-phosphate <-> alpha-Maltose 1-phosphate + ADP  (cytosol)
   Genes: Soil777|Soil777.peg.3778

1261. MNXR140588_c
   3 Maltose + H2O -> 2 D-glucopyranose  (cytosol)
   Genes: Soil777|Soil777.peg.1311 or Soil777|Soil777.peg.1312 or Soil777|Soil777.peg.2893

1262. MNXR107312_c
   <-> 3 Maltose  (cytosol)
   Genes: Soil777|Soil777.peg.3628 or Soil777|Soil777.peg.4264 or Soil777|Soil777.peg.2391

1263. MNXR114560_c
   H2O + 2 Amylose <-> 3 Maltose  (cytosol)
   Genes: Soil777|Soil777.peg.1114

1264. MNXR140933_c
   H2O + Maltotriose -> 3 Maltose + D-glucopyranose  (cytosol)
   Genes: Soil777|Soil777.peg.1595

1265. MNXR140393_c
   H2O + Maltopentaose -> Maltotetraose + D-glucopyranose  (cytosol)
   Genes: Soil777|Soil777.peg.3619 or Soil777|Soil777.peg.3828

1266. MNXR107193_c
   2 Amylose <-> 1-alpha-D-[(1->4)-alpha-D-Glucosyl](n-1)-alpha-D-glucopyranoside  (cytosol)
   Genes: Soil777|Soil777.peg.366 or Soil777|Soil777.peg.775

1267. MNXR141020_c
   H2O + 2 Alpha,alpha'-Trehalose 6-phosphate -> 2 D-Glucose 6-phosphate + D-glucopyranose  (cytosol)
   Genes: Soil777|Soil777.peg.1572

1268. MNXR105077_c
   alpha-D-glucose 6-phosphate + UDPglucose <-> 2 UDP + 2 Alpha,alpha'-Trehalose 6-phosphate  (cytosol)
   Genes: Soil777|Soil777.peg.948

1269. MNXR140068_c
   H+ + UTP + α-D-glucopyranose 1-phosphate <-> Diphosphate + UDPglucose  (cytosol)
   Genes: Soil777|Soil777.peg.828 or Soil777|Soil777.peg.1257

1270. MNXR105057_c
   UDPglucose <-> UDP-alpha-D-galactose  (cytosol)
   Genes: Soil777|Soil777.peg.2363

1271. MNXR100243_c
   H+ + ATP + D-Glucose 1-phosphate -> Diphosphate + ADPglucose  (cytosol)
   Genes: Soil777|Soil777.peg.417

1272. MNXR100223_c
   ADPglucose -> H+ + ADP + Glycogen  (cytosol)
   Genes: Soil777|Soil777.peg.199 or Soil777|Soil777.peg.2833

1273. MNXR100214_c
   Phosphate + Glycogen -> D-Glucose 1-phosphate  (cytosol)

1274. MNXR140726_c
   ADPglucose + α-D-glucopyranose 1-phosphate -> H+ + alpha-Maltose 1-phosphate + ADP  (cytosol)
   Genes: Soil777|Soil777.peg.3056

1275. MNXR102055_c
   UTP + H2O -> H+ + Diphosphate + UMP  (cytosol)
   Genes: Soil777|Soil777.peg.983

1276. MNXR104079_c
   UTP + Reduced thioredoxin -> Oxidized thioredoxin + H2O + DUTP  (cytosol)
   Genes: Soil777|Soil777.peg.3868

1277. MNXR104080_c
   UTP + Flavodoxin (reduced) - obsolete -> H2O + DUTP + Flavodoxin (oxidized) - obsolete  (cytosol)
   Genes: Soil777|Soil777.peg.463

1278. MNXR99598_c
   H+ + NADPH + Flavodoxin (oxidized) - obsolete -> NADP+ + Flavodoxin (reduced) - obsolete  (cytosol)

1279. MNXR114173_c
   2-C-methyl-D-erythritol 2,4-cyclodiphosphate + Flavodoxin (reduced) - obsolete -> H+ + H2O + 1-hydroxy-2-methyl-2-(E)-butenyl 4-diphosphate + Flavodoxin (oxidized) - obsolete  (cytosol)
   Genes: Soil777|Soil777.peg.330 or Soil777|Soil777.peg.131

1280. MNXR100892_c
   H2O + ITP -> H+ + IDP + Phosphate  (cytosol)
   Genes: Soil777|Soil777.peg.4048 or Soil777|Soil777.peg.803

1281. MNXR102056_c
   H2O + ITP -> H+ + Diphosphate + IMP  (cytosol)
   Genes: Soil777|Soil777.peg.984 or Soil777|Soil777.peg.988 or Soil777|Soil777.peg.989 or (Soil777|Soil777.peg.988 and Soil777|Soil777.peg.989) or (Soil777|Soil777.peg.2837 and Soil777|Soil777.peg.988 and Soil777|Soil777.peg.989)

1282. MNXR138530_c
   IMP + H2O + NAD+ -> H+ + NADH + Xanthosine 5'-phosphate  (cytosol)
   Genes: Soil777|Soil777.peg.3643 and Soil777|Soil777.peg.3644

1283. MNXR138485_c
   Ammonium + ATP + Xanthosine 5'-phosphate -> 2 H+ + Diphosphate + GMP + AMP  (cytosol)
   Genes: Soil777|Soil777.peg.3334

1284. MNXR100382_c
   2 H+ + GMP + NADPH -> IMP + 2 Ammonium + NADP+  (cytosol)
   Genes: Soil777|Soil777.peg.3048 or Soil777|Soil777.peg.2216 or Soil777|Soil777.peg.2215 or Soil777|Soil777.peg.3047

1285. MNXR140004_c
   IMP + L-Aspartate + GTP -> 2 H+ + GDP + Phosphate + Adenylosuccinate  (cytosol)
   Genes: Soil777|Soil777.peg.1937 or Soil777|Soil777.peg.2863 or Soil777|Soil777.peg.2864

1286. MNXR102030_c
   IMP + H2O -> Inosine + Phosphate  (cytosol)
   Genes: Soil777|Soil777.peg.3791 or Soil777|Soil777.peg.1941

1287. MNXR100830_c
   IMP + H2O + NAD+ <-> H+ + NADH + XMP  (cytosol)
   Genes: Soil777|Soil777.peg.3370 or Soil777|Soil777.peg.1200 or Soil777|Soil777.peg.3085 or Soil777|Soil777.peg.2951 or Soil777|Soil777.peg.1291 or Soil777|Soil777.peg.1292

1288. MNXR102029_c
   H2O + XMP -> Xanthosine + Phosphate  (cytosol)
   Genes: Soil777|Soil777.peg.1526 or Soil777|Soil777.peg.4369

1289. MNXR103349_c
   Xanthosine + Phosphate -> Xanthine + Alpha-D-Ribose 1-phosphate  (cytosol)
   Genes: Soil777|Soil777.peg.1285

1290. MNXR100383_c
   2 Ammonium + XMP + ATP -> 2 H+ + Diphosphate + GMP + AMP  (cytosol)
   Genes: Soil777|Soil777.peg.3532

1291. MNXR138486_c
   H2O + ATP + L-Glutamine + Xanthosine 5'-phosphate -> 2 H+ + Diphosphate + GMP + AMP + L-Glutamate  (cytosol)
   Genes: Soil777|Soil777.peg.1452 or Soil777|Soil777.peg.3156 or Soil777|Soil777.peg.4181 or Soil777|Soil777.peg.502

1292. MNXR105164_c
   Uridine + ITP -> H+ + IDP + UMP  (cytosol)
   Genes: Soil777|Soil777.peg.857

1293. MNXR100030_c
   H2O + L-Glutamine -> Ammonium + L-Glutamate  (cytosol)
   Genes: Soil777|Soil777.peg.3237 or (Soil777|Soil777.peg.2800 and Soil777|Soil777.peg.2801)

1294. MNXR103260_c
   H2O + O-Phospho-L-serine -> L-Serine + Phosphate  (cytosol)
   Genes: Soil777|Soil777.peg.2579

1295. MNXR104339_c
   L-Serine -> Ammonium + Pyruvate  (cytosol)
   Genes: Soil777|Soil777.peg.1550

1296. MNXR104946_c
   Indole + L-Serine -> H2O + L-Tryptophan  (cytosol)
   Genes: Soil777|Soil777.peg.4401 or Soil777|Soil777.peg.713 or Soil777|Soil777.peg.715 or (Soil777|Soil777.peg.713 and Soil777|Soil777.peg.715) or (Soil777|Soil777.peg.1577 and Soil777|Soil777.peg.1578 and Soil777|Soil777.peg.1579 and Soil777|Soil777.peg.1580)

1297. MNXR99889_c
   C'-(3-Indolyl)-glycerol 3-phosphate -> Indole + Glyceraldehyde 3-phosphate  (cytosol)

1298. MNXR100694_c
   ATP + 6-hydroxymethyl dihydropterin -> H+ + 6-hydroxymethyl-dihydropterin pyrophosphate + AMP  (cytosol)
   Genes: Soil777|Soil777.peg.2511

1299. MNXR138241_c
   6-hydroxymethyl-dihydropterin pyrophosphate + 4-Aminobenzoate -> Diphosphate + Dihydropteroate  (cytosol)

1300. MNXR140085_c
   6-hydroxymethyl-dihydropterin pyrophosphate + 4-Aminobenzoate -> Diphosphate + 7,8-dihydropteroate  (cytosol)
   Genes: Soil777|Soil777.peg.3006

1301. MNXR140386_c
   4-Aminobenzoate + 6-hydroxymethyl dihydropterin <-> H2O + 7,8-dihydropteroate  (cytosol)
   Genes: Soil777|Soil777.peg.4060 or Soil777|Soil777.peg.561

1302. MNXR102239_c
   H+ + Oxalyl-CoA -> CO2 + Formyl-CoA  (cytosol)
   Genes: Soil777|Soil777.peg.3848

1303. MNXR107488_c
   itaconate + Succinyl-CoA -> itaconyl-CoA + Succinate  (cytosol)
   Genes: Soil777|Soil777.peg.3835